Cell Envelope Biosynthesis, Cellulose Metabolism in an organism or community that the file does not name
Subsystem of SRR9220210.asm1 (Gibbons-Lab/2021_microbiome_course_data), a genome-scale metabolic model of an organism or community that the file does not name. It holds 3 reactions and 1 gene.
The model file names no subsystems; reactions are grouped by the subsystem or pathway that their identifiers have in BiGG, VMH, KEGG or MetaCyc, so a group may be only a fragment of its pathway.

1. Cellulose synthase  UDP forming
   H2O [cytosol] + 4 UDPglucose [cytosol] -> Cellulose (n=4 repeating units) [periplasm] + 4 H+ [cytosol] + 4 UDP [cytosol]

2. Endo 1 4 D glucanase cellolose
   Cellulose (n=4 repeating units) + H2O -> 2 Cellobiose  (periplasm)

3. Beta glucosidase  periplasmic
   Cellobiose + H2O -> 2 D-Glucose  (periplasm)
   Genes: k141_29_7